One subsystem of AGORA2 Actinobacillus pleuropneumoniae serovar 2 str S1536, a genome-scale metabolic model of Actinobacillus pleuropneumoniae serovar 2 str S1536, version 2.01: 20 reactions and 15 genes.

1. S-Adenosyl-L-methionine:zymosterol C-methyltransferase
   S-Adenosyl-L-methionine + zymosterol ⇌ S-Adenosyl-L-homocysteine + Fecosterol + proton  (cytosol)
   Genes: WP_005600125.1 or APPSER2_RS00455

2. S-Adenosyl-L-methionine: Cycloartenol Methyltransferase
   S-Adenosyl-L-methionine + Cycloartenol ⇌ 24-Methylenecycloartanol + S-Adenosyl-L-homocysteine + proton  (cytosol)
   Genes: APPSER2_RS00455 or WP_005600125.1

3. S-Adenosyl-L-methionine:cytochrome-c-L-lysine N6-methyltransferase
   Protein N6,N6-dimethyl-L-lysine + S-Adenosyl-L-methionine ⇌ Protein N6,N6,N6-trimethyl-L-lysine + S-Adenosyl-L-homocysteine  (cytosol)
   Genes: APPSER2_RS01295

4. S-Adenosyl-L-methionine:calmodulin-L-lysine N6-methyltransferase
   S-Adenosyl-L-methionine + Calmodulin L-lysine ⇌ S-Adenosyl-L-homocysteine + Calmodulin N6-methyl-L-lysine + proton  (cytosol)
   Genes: APPSER2_RS01295

5. hydroxycinnamoyl-CoA:anthocyanidin 3,5-diglucoside 5-O-glucoside-6-O-hydroxycinnamoyltransferase
   Caffeoyl-CoA + Pelargonidin 3,5-di-beta-D-glucoside ⇌ Coenzyme A + proton + Pelargonidin 3-glucoside 5-caffeoylglucoside  (cytosol)
   Genes: APPSER2_RS02670

6. hydroxycinnamoyl-CoA:anthocyanidin 3,5-diglucoside 5-O-glucoside-6-O-hydroxycinnamoyltransferase
   Caffeoyl-CoA + Delphinidin 3,5-diglucoside ⇌ Coenzyme A + Delphinidin 3-glucoside 5-caffoyl-glucoside + proton  (cytosol)
   Genes: APPSER2_RS02670

7. hydroxycinnamoyl-CoA:anthocyanidin 3,5-diglucoside 5-O-glucoside-6-O-hydroxycinnamoyltransferase
   4-coumaroyl-CoA(4-) + Pelargonidin 3,5-di-beta-D-glucoside ⇌ Pelargonidin 3-O-beta-D-glucoside 5-O-(6-coumaroyl-beta-D-glucoside) + Coenzyme A  (cytosol)
   Genes: APPSER2_RS02670

8. hydroxycinnamoyl-CoA:anthocyanidin 3,5-diglucoside 5-O-glucoside-6-O-hydroxycinnamoyltransferase
   4-coumaroyl-CoA(4-) + Delphinidin 3,5-diglucoside ⇌ Delphinidin 3-O-beta-D-glucoside 5-O-(6-coumaroyl-beta-D-glucoside) + Coenzyme A  (cytosol)
   Genes: APPSER2_RS02670

9. hydroxycinnamoyl-CoA:anthocyanidin 3,5-diglucoside 5-O-glucoside-6-O-hydroxycinnamoyltransferase
   Caffeoyl-CoA + Cyanin ⇌ Cyanidin 3-glucoside 5-caffeoylglucoside + Coenzyme A + proton  (cytosol)
   Genes: APPSER2_RS02670

10. hydroxycinnamoyl-CoA:anthocyanidin 3,5-diglucoside 5-O-glucoside-6-O-hydroxycinnamoyltransferase
   4-coumaroyl-CoA(4-) + Cyanin ⇌ Cyanidin 3-O-beta-D-glucoside 5-O-(6-coumaroyl-beta-D-glucoside) + Coenzyme A  (cytosol)
   Genes: APPSER2_RS02670

11. Malonyl-CoA:anthranilate N-malonyltransferase
   anthranilate + Malonyl-CoA ⇌ Coenzyme A + N-Malonylanthranilate  (cytosol)
   Genes: APPSER2_RS09390 or WP_005602738.1

12. (R)-mandelate:NAD+ 2-oxidoreductase
   Nicotinamide adenine dinucleotide + (R)-Mandelate ⇌ Benzoylformate + proton + Nicotinamide adenine dinucleotide - reduced  (cytosol)
   Genes: WP_005619186.1 or asd [WP_005595584.1] or APPSER2_RS05930 or APPSER2_RS10320

13. quercetin:oxygen 2,3-oxidoreductase (decyclizing)
   O2 + Quercetin ⇌ 2-Protocatechoylphloroglucinolcarboxylate + carbon monoxide  (cytosol)
   Genes: DRF63_RS08160 [WP_005598738.1]

14. (R)-(+)-Citronellal:NAD+ Oxidoreductase
   Water + Nicotinamide adenine dinucleotide + (R)-(+)-Citronellal ⇌ Citronellate + 2 proton + Nicotinamide adenine dinucleotide - reduced  (cytosol)
   Genes: APPSER2_RS10320 or APPSER2_RS05930 or asd [WP_005595584.1] or WP_005619186.1

15. (S)-(-)-Citronellal:NAD+ Oxidoreductase
   Water + Nicotinamide adenine dinucleotide + (S)-3,7-Dimethyloct-6-enal ⇌ Citronellate + 2 proton + Nicotinamide adenine dinucleotide - reduced  (cytosol)
   Genes: asd [WP_005595584.1] or WP_005619186.1 or APPSER2_RS10320 or APPSER2_RS05930

16. UDPglucose:trans-cinnamate beta-D-glucosyltransferase
   trans-Cinnamate + UDPglucose ⇌ trans-Cinnamoyl beta-D-glucoside + UDP  (cytosol)
   Genes: WP_005602224.1

17. thiomorpholine-3-carboxylate:NADP+ 5,6-oxidoreductase
   Nicotinamide adenine dinucleotide phosphate + Thiomorpholine 3-carboxylate ⇌ 3,4-Dehydrothiomorpholine-3-carboxylate + proton + Nicotinamide adenine dinucleotide phosphate - reduced  (cytosol)
   Genes: WP_005602917.1

18. thiomorpholine-3-carboxylate:NAD+ 5,6-oxidoreductase
   Nicotinamide adenine dinucleotide + Thiomorpholine 3-carboxylate ⇌ 3,4-Dehydrothiomorpholine-3-carboxylate + proton + Nicotinamide adenine dinucleotide - reduced  (cytosol)
   Genes: WP_005602917.1

19. violaxanthin-neoxanthin isomerase (epoxide-opening)
   Violaxanthin ⇌ Neoxanthin  (cytosol)
   Genes: DRF63_RS01190 [WP_005596084.1] or APPSER2_RS03910

20. violaxanthin-neoxanthin isomerase (epoxide-opening)
   9-cis-Neoxanthin ⇌ 9-cis-Violaxanthin  (cytosol)
   Genes: DRF63_RS01190 [WP_005596084.1] or APPSER2_RS03910

Genes: WP_005600125.1, APPSER2_RS00455, APPSER2_RS01295, APPSER2_RS02670, APPSER2_RS09390, WP_005602738.1, WP_005619186.1, asd, APPSER2_RS05930, APPSER2_RS10320, DRF63_RS08160, WP_005602224.1, WP_005602917.1, DRF63_RS01190, APPSER2_RS03910

Subsystem: Flavonoid, isoflavonoid, and polyphenol metabolism